One subsystem of . (ModelSEED/MicrobiomeNotebooks), a genome-scale metabolic model of Alistipes onderdonkii WAL 8169 = DSM 19147: 13 reactions and 10 genes.
The model file names no subsystems; reactions are grouped by the subsystem or pathway that their identifiers have in BiGG, VMH, KEGG or MetaCyc, so a group may be only a fragment of its pathway.

- H2O + N-Succinyl-L-2,6-diaminopimelate <-> Succinate + LL-2,6-Diaminopimelate in the cytosol. N-Succinyl-LL-2,6-diaminoheptanedioate amidohydrolase (EC 3.5.1.18), encoded by EMIPPF_15000.
- LL-2,6-Diaminopimelate <-> meso-2,6-Diaminopimelate in the cytosol. LL-2,6-Diaminoheptanedioate 2-epimerase (EC 5.1.1.7), encoded by EMIPPF_03955.
- ATP + meso-2,6-Diaminopimelate + UDP-N-acetylmuramoyl-L-alanyl-D-glutamate -> ADP + Phosphate + H+ + UDP-N-acetylmuramoyl-L-alanyl-D-gamma-glutamyl-meso-2-6-diaminopimelate in the cytosol. UDP-N-acetylmuramoyl-L-alanyl-D-glutamate:(L)-meso-2,6-diaminoheptanedioate gamma-ligase (ADP-forming) (EC 6.3.2.13), encoded by EMIPPF_07025.
- ATP + Ala-Ala + UDP-N-acetylmuramoyl-L-alanyl-D-gamma-glutamyl-meso-2-6-diaminopimelate -> ADP + Phosphate + H+ + UDP-N-acetylmuramoyl-L-alanyl-D-glutamyl-6-carboxy-L-lysyl-D-alanyl- D-alanine in the cytosol. UDP-N-acetylmuramoyl-L-alanyl-D-glutamyl-meso-2,6-diaminoheptanedioate:D-alanyl-D-alanine ligase(ADP-forming) (EC 6.3.2.10, 6.3.2.15), encoded by EMIPPF_02130 or EMIPPF_10520.
- H+ + meso-2,6-Diaminopimelate -> CO2 + L-Lysine in the cytosol. meso-2,6-diaminoheptanedioate carboxy-lyase (L-lysine-forming) (EC 4.1.1.20), encoded by EMIPPF_15250.
- 2-Oxoglutarate + LL-2,6-Diaminopimelate -> H2O + L-Glutamate + H+ + tetrahydrodipicolinate in the cytosol. LL-2,6-diaminoheptanedioate:2-oxoglutarate aminotransferase (EC 2.6.1.83), encoded by EMIPPF_14770.
- H2O + Succinyl-CoA + tetrahydrodipicolinate -> CoA + N-Succinyl-L-2-amino-6-oxopimelate in the cytosol. Succinyl-CoA:2,3,4,5-tetrahydropyridine-2,6-dicarboxylate N-succinyltransferase (EC 2.3.1.117), encoded by EMIPPF_09400.
- NADP + tetrahydrodipicolinate <-> NADPH + H+ + Dihydrodipicolinate in the cytosol. 2,3,4,5-Tetrahydrodipicolinate:NADP+ oxidoreductase (EC 1.3.1.26), encoded by EMIPPF_15970.
- H2O + NADP + tetrahydrodipicolinate <-> NADPH + H+ + (2S,4S)-4-Hydroxy-2,3,4,5-tetrahydrodipicolinate in the cytosol. 2,3,4,5-tetrahydrodipicolinate:NADP+ 4-oxidoreductase, encoded by EMIPPF_15970.
- H2O + NAD + tetrahydrodipicolinate <-> NADH + H+ + (2S,4S)-4-Hydroxy-2,3,4,5-tetrahydrodipicolinate in the cytosol. 2,3,4,5-tetrahydrodipicolinate:NAD+ 4-oxidoreductase (EC 1.17.1.8), encoded by EMIPPF_15970.
- Pyruvate + L-Aspartate4-semialdehyde -> H2O + H+ + (2S,4S)-4-Hydroxy-2,3,4,5-tetrahydrodipicolinate in the cytosol. L-aspartate-4-semialdehyde hydro-lyase [adding pyruvate and cyclizing; (2S,4S)-4-hydroxy-2,3,4,5-tetrahydrodipicolinate-forming] (EC 4.3.3.7), encoded by EMIPPF_13075.
- L-2-Amino-6-oxopimelate -> H2O + H+ + tetrahydrodipicolinate in the cytosol. rxn03012 (EC 3.5.99.-), no gene assigned.
- L-2-Aminoadipate + 2-Oxoglutarate -> 2-Oxoadipate + L-Glutamate in the cytosol. L-2-Aminoadipate:2-oxoglutarate aminotransferase (EC 2.6.1.39), no gene assigned.

Subsystem: Lysine biosynthesis